Cardiolipin Biosynthesis CL(8:0/i-12:0/15:0/i-20:0) (PW380007)

Organism: Homo sapiens
Category: Metabolic

Description:
Cardiolipin (CL) is an important component of the inner mitochondrial membrane where it constitutes about 20% of the total lipid composition. It is essential for the optimal function of numerous enzymes that are involved in mitochondrial energy metabolism (Wikipedia). Cardiolipin biosynthesis occurs mainly in the mitochondria, but there also exists an alternative synthesis route for CDP-diacylglycerol that takes place in the endoplasmic reticulum. This second route may supplement this pathway. All membrane-localized enzymes are coloured dark green in the image. First, dihydroxyacetone phosphate (or glycerone phosphate) from glycolysis is used by the cytosolic enzyme glycerol-3-phosphate dehydrogenase [NAD(+)] to synthesize sn-glycerol 3-phosphate. Second, the mitochondrial outer membrane enzyme glycerol-3-phosphate acyltransferase esterifies an acyl-group to the sn-1 position of sn-glycerol 3-phosphate to form 1-acyl-sn-glycerol 3-phosphate (lysophosphatidic acid or LPA). Third, the enzyme 1-acyl-sn-glycerol-3-phosphate acyltransferase converts LPA into phosphatidic acid (PA or 1,2-diacyl-sn-glycerol 3-phosphate) by esterifying an acyl-group to the sn-2 position of the glycerol backbone. PA is then transferred to the inner mitochondrial membrane to continue cardiolipin synthesis. Fourth, magnesium-dependent phosphatidate cytidylyltransferase catalyzes the conversion of PA into CDP-diacylglycerol. Fifth, CDP-diacylglycerol--glycerol-3-phosphate 3-phosphatidyltransferase synthesizes phosphatidylglycerophosphate (PGP). Sixth, phosphatidylglycerophosphatase and protein-tyrosine phosphatase dephosphorylates PGP to form phosphatidylglycerol (PG). Last, cardiolipin synthase catalyzes the synthesis of cardiolipin by transferring a phosphatidyl group from a second CDP-diacylglycerol to PG. It requires a divalent metal cation cofactor.

Reactions among these elements:
1. Dihydroxyacetone phosphate + NADH => Glycerol 3-phosphate + NAD; catalyst: Glycerol-3-phosphate dehydrogenase [NAD(+)], cytoplasmic (GPD1)
2. Octanoyl-CoA + Glycerol 3-phosphate => Coenzyme A + LysoPA(8:0/0:0); catalyst: Glycerol-3-phosphate acyltransferase (GPAM)
3. LysoPA(8:0/0:0) + Isododecanoyl-CoA => Coenzyme A + PA(8:0/i-12:0); catalyst: 1-Acyl-sn-glycerol-3-phosphate acyltransferase epsilon

Proteins:
Glycerol-3-phosphate dehydrogenase [NAD(+)], cytoplasmic (GPD1, P21695); 1-Acyl-sn-glycerol-3-phosphate acyltransferase epsilon (AGPAT5, Q9NUQ2); Phosphatidate cytidylyltransferase 2 (CDS2, O95674); CDP-diacylglycerol--glycerol-3-phosphate 3-phosphatidyltransferase, mitochondrial (PGS1, Q32NB8); Phosphatidylglycerophosphatase and protein-tyrosine phosphatase 1 (PTPMT1, Q8WUK0); Cardiolipin synthase (CRLS1, Q9UJA2); Glycerol-3-phosphate acyltransferase

Genes in the diagram:
GPAM

Metabolites:
Coenzyme A; Cytidine monophosphate; Cytidine triphosphate; Dihydroxyacetone phosphate; Glycerol 3-phosphate; Hydrogen Ion; Isododecanoyl-CoA; LysoPA(8:0/0:0); NAD; NADH; Octanoyl-CoA; PA(8:0/i-12:0); PG(16:0/16:0); Phosphate; Pyrophosphate; Water

References:
PMID 16678169, PMID 21173190, PMID 22409430, PMID 16460752